Pathway: Novobiocin biosynthesis - Ralstonia pickettii 12J
KEGG pathway rpi00401
Organism: Ralstonia pickettii 12J (Prokaryotes > Bacteria > Betaproteobacteria > Ralstonia)
Projected from a reference pathway through KEGG orthologs, so not all of it need apply to this organism.
Class: Metabolism > Biosynthesis of other secondary metabolites

Reactions
- L-Tyrosine <=> 3-(4-Hydroxyphenyl)pyruvate. L-Tyrosine + 2-Oxoglutarate <=> 3-(4-Hydroxyphenyl)pyruvate + L-Glutamate (R00734, EC 2.6.1.57, 2.6.1.9). Catalysed by histidinol-phosphate aminotransferase: Rpic_0775, Rpic_3228, Rpic_3368; aromatic-amino-acid transaminase: Rpic_0875.
- Prephenate => 3-(4-Hydroxyphenyl)pyruvate. Prephenate + NAD+ <=> 3-(4-Hydroxyphenyl)pyruvate + CO2 + NADH + H+ (R01728, EC 1.3.1.12). Catalysed by prephenate dehydrogenase: Rpic_0776.
